# Biosynthesis of amino acids - Aquihabitans daechungensis
KEGG pathway adae01230
Organism: Aquihabitans daechungensis (Prokaryotes > Bacteria > Actinomycetota > Aquihabitans)
Projected from a reference pathway through KEGG orthologs, so not all of it need apply to this organism.
Only part of this genome's gene assignments is listed here.
Class: Pathway map

[Glycolysis, core module involving three-carbon compounds (module M00002, complete in this genome)]
(1) Glycerone phosphate <=> D-Glyceraldehyde 3-phosphate. D-Glyceraldehyde 3-phosphate <=> Glycerone phosphate (R01015, EC 5.3.1.1). Catalysed by triosephosphate isomerase (TIM): tpiA (ACE2AJ_03105).
(2) D-Glyceraldehyde 3-phosphate <=> 3-Phospho-D-glyceroyl phosphate. D-Glyceraldehyde 3-phosphate + Orthophosphate + NAD+ <=> 3-Phospho-D-glyceroyl phosphate + NADH + H+ (R01061, EC 1.2.1.12). Catalysed by glyceraldehyde 3-phosphate dehydrogenase (phosphorylating): gap (ACE2AJ_03115).
(3) 3-Phospho-D-glyceroyl phosphate <=> 3-Phospho-D-glycerate. Reaction R01512.
(4) 3-Phospho-D-glycerate <=> 2-Phospho-D-glycerate. Reaction R01518.
(5) 2-Phospho-D-glycerate <=> Phosphoenolpyruvate. 2-Phospho-D-glycerate <=> Phosphoenolpyruvate + H2O (R00658, EC 4.2.1.11). Catalysed by enolase 1/2/3: eno (ACE2AJ_05835).
(6) Phosphoenolpyruvate => Pyruvate. ATP + Pyruvate <=> ADP + Phosphoenolpyruvate (R00200, EC 2.7.1.40). Catalysed by pyruvate kinase: pyk (ACE2AJ_04050).

[Valine/isoleucine biosynthesis, pyruvate => valine / 2-oxobutanoate => isoleucine (module M00019, partly present)]
(1) Pyruvate => (S)-2-Acetolactate. (S)-2-Acetolactate + CO2 <=> 2 Pyruvate (R00226, EC 2.2.1.6). Catalysed by acetolactate synthase I/III small subunit: ilvN (ACE2AJ_16495).
(2) (S)-2-Acetolactate => 3-Hydroxy-3-methyl-2-oxobutanoic acid. Reaction R05071.
(3) 3-Hydroxy-3-methyl-2-oxobutanoic acid => (R)-2,3-Dihydroxy-3-methylbutanoate. Reaction R04440.
(4) (R)-2,3-Dihydroxy-3-methylbutanoate => 3-Methyl-2-oxobutanoic acid. (R)-2,3-Dihydroxy-3-methylbutanoate <=> 3-Methyl-2-oxobutanoic acid + H2O (R04441, EC 4.2.1.9). Catalysed by dihydroxy-acid dehydratase: ilvD (ACE2AJ_16480).
(5) 3-Methyl-2-oxobutanoic acid <=> L-Valine. L-Valine + 2-Oxoglutarate <=> 3-Methyl-2-oxobutanoic acid + L-Glutamate (R01214, EC 2.6.1.42). Catalysed by branched-chain amino acid aminotransferase: ACE2AJ_16675.
(6) New starting compound: 2-Oxobutanoate => (S)-2-Aceto-2-hydroxybutanoate. Pyruvate + 2-Oxobutanoate <=> (S)-2-Aceto-2-hydroxybutanoate + CO2 (R08648, EC 2.2.1.6). Catalysed by acetolactate synthase I/III small subunit: ilvN.
(7) (S)-2-Aceto-2-hydroxybutanoate => (R)-3-Hydroxy-3-methyl-2-oxopentanoate. Reaction R05069.
(8) (R)-3-Hydroxy-3-methyl-2-oxopentanoate => (R)-2,3-Dihydroxy-3-methylpentanoate. Reaction R05068.
(9) (R)-2,3-Dihydroxy-3-methylpentanoate => (S)-3-Methyl-2-oxopentanoic acid. (R)-2,3-Dihydroxy-3-methylpentanoate <=> (S)-3-Methyl-2-oxopentanoic acid + H2O (R05070, EC 4.2.1.9). Catalysed by dihydroxy-acid dehydratase: ilvD.
(10) (S)-3-Methyl-2-oxopentanoic acid <=> L-Isoleucine. L-Isoleucine + 2-Oxoglutarate <=> (S)-3-Methyl-2-oxopentanoic acid + L-Glutamate (R02199, EC 2.6.1.42). Catalysed by branched-chain amino acid aminotransferase: ACE2AJ_16675.

[Lysine biosynthesis, succinyl-DAP pathway, aspartate => lysine (module M00016, partly present)]
(1) L-Aspartate => 4-Phospho-L-aspartate. Reaction R00480.
(2) 4-Phospho-L-aspartate => L-Aspartate 4-semialdehyde. Reaction R02291.
(3) L-Aspartate 4-semialdehyde => (2S,4S)-4-Hydroxy-2,3,4,5-tetrahydrodipicolinate. L-Aspartate 4-semialdehyde + Pyruvate <=> (2S,4S)-4-Hydroxy-2,3,4,5-tetrahydrodipicolinate + H2O (R10147, EC 4.3.3.7). Catalysed by 4-hydroxy-tetrahydrodipicolinate synthase: dapA (ACE2AJ_20275).
(4) (2S,4S)-4-Hydroxy-2,3,4,5-tetrahydrodipicolinate => 2,3,4,5-Tetrahydrodipicolinate. 2,3,4,5-Tetrahydrodipicolinate + NAD+ + H2O <=> (2S,4S)-4-Hydroxy-2,3,4,5-tetrahydrodipicolinate + NADH + H+ (R04198, EC 1.17.1.8). Catalysed by 4-hydroxy-tetrahydrodipicolinate reductase: dapB (ACE2AJ_19945). Alternatively: 2,3,4,5-Tetrahydrodipicolinate + NADP+ + H2O <=> (2S,4S)-4-Hydroxy-2,3,4,5-tetrahydrodipicolinate + NADPH + H+ (R04199, EC 1.17.1.8). Catalysed by 4-hydroxy-tetrahydrodipicolinate reductase: dapB.
(5) 2,3,4,5-Tetrahydrodipicolinate => N-Succinyl-2-L-amino-6-oxoheptanedioate. Succinyl-CoA + 2,3,4,5-Tetrahydrodipicolinate + H2O <=> CoA + N-Succinyl-2-L-amino-6-oxoheptanedioate (R04365, EC 2.3.1.117). Catalysed by 2,3,4,5-tetrahydropyridine-2,6-dicarboxylate N-succinyltransferase: dapD (ACE2AJ_19735).
(6) N-Succinyl-2-L-amino-6-oxoheptanedioate => N-Succinyl-LL-2,6-diaminoheptanedioate. Reaction R04475.
(7) N-Succinyl-LL-2,6-diaminoheptanedioate => LL-2,6-Diaminoheptanedioate. N-Succinyl-LL-2,6-diaminoheptanedioate + H2O <=> Succinate + LL-2,6-Diaminoheptanedioate (R02734, EC 3.5.1.18). Catalysed by succinyl-diaminopimelate desuccinylase: dapE (ACE2AJ_19750).
(8) LL-2,6-Diaminoheptanedioate <=> meso-2,6-Diaminoheptanedioate (R02735, EC 5.1.1.7). Catalysed by diaminopimelate epimerase: dapF (ACE2AJ_19725).
(9) meso-2,6-Diaminoheptanedioate => L-Lysine. Reaction R00451.

[Serine biosynthesis, glycerate-3P => serine (module M00020, partly present)]
(1) 3-Phospho-D-glycerate <=> 3-Phosphonooxypyruvate. Reaction R01513.
(2) 3-Phosphonooxypyruvate <=> O-Phospho-L-serine. O-Phospho-L-serine + 2-Oxoglutarate <=> 3-Phosphonooxypyruvate + L-Glutamate (R04173, EC 2.6.1.52). Catalysed by phosphoserine aminotransferase: serC (ACE2AJ_16520).
(3) O-Phospho-L-serine => L-Serine. O-Phospho-L-serine + H2O <=> L-Serine + Orthophosphate (R00582, EC 3.1.3.3). Catalysed by phosphoserine / homoserine phosphotransferase: thrH (ACE2AJ_16090).

[Proline biosynthesis, glutamate => proline (module M00015, partly present)]
(1) L-Glutamate => L-Glutamyl 5-phosphate. ATP + L-Glutamate <=> ADP + L-Glutamyl 5-phosphate (R00239, EC 2.7.2.11). Catalysed by glutamate 5-kinase: proB (ACE2AJ_18425).
(2) L-Glutamyl 5-phosphate => L-Glutamate 5-semialdehyde. Reaction R03313.
(3) L-Glutamate 5-semialdehyde => (S)-1-Pyrroline-5-carboxylate. L-Glutamate 5-semialdehyde <=> (S)-1-Pyrroline-5-carboxylate + H2O (R03314). Non-enzymatic.
(4) (S)-1-Pyrroline-5-carboxylate => L-Proline. L-Proline + NADP+ <=> (S)-1-Pyrroline-5-carboxylate + NADPH + H+ (R01251, EC 1.5.1.2). Catalysed by pyrroline-5-carboxylate reductase: proC (ACE2AJ_08990).

[Arginine biosynthesis, ornithine => arginine (module M00844, partly present)]
(1) Carbamoyl phosphate + L-Ornithine => L-Citrulline. Carbamoyl phosphate + L-Ornithine <=> Orthophosphate + L-Citrulline (R01398, EC 2.1.3.3). Catalysed by ornithine carbamoyltransferase: argF (ACE2AJ_02055), argF (ACE2AJ_06725).
(2) L-Citrulline + L-Aspartate => N-(L-Arginino)succinate. Reaction R01954.
(3) N-(L-Arginino)succinate => L-Arginine + Fumarate. N-(L-Arginino)succinate <=> Fumarate + L-Arginine (R01086, EC 4.3.2.1). Catalysed by argininosuccinate lyase: argH (ACE2AJ_02040).

[Further reactions]
L-Homoserine => O-Phospho-L-homoserine. ATP + L-Homoserine <=> ADP + O-Phospho-L-homoserine (R01771, EC 2.7.1.39). Catalysed by phosphoserine / homoserine phosphotransferase: thrH.
L-Homocysteine => L-Methionine. 5-Methyltetrahydrofolate + L-Homocysteine <=> Tetrahydrofolate + L-Methionine (R00946, EC 2.1.1.13). Catalysed by 5-methyltetrahydrofolate--homocysteine methyltransferase: metH (ACE2AJ_17590).
N-Acetyl-L-glutamate => N-Acetyl-L-glutamate 5-phosphate. ATP + N-Acetyl-L-glutamate <=> ADP + N-Acetyl-L-glutamate 5-phosphate (R02649, EC 2.7.2.8). Catalysed by acetylglutamate kinase: argB (ACE2AJ_02065).
N-Acetyl-L-glutamate 5-phosphate => N-Acetyl-L-glutamate 5-semialdehyde. N-Acetyl-L-glutamate 5-semialdehyde + Orthophosphate + NADP+ <=> N-Acetyl-L-glutamate 5-phosphate + NADPH + H+ (R03443, EC 1.2.1.38). Catalysed by N-acetyl-gamma-glutamyl-phosphate reductase: argC (ACE2AJ_02075).
Shikimate 3-phosphate => 5-O-(1-Carboxyvinyl)-3-phosphoshikimate. Phosphoenolpyruvate + Shikimate 3-phosphate <=> Orthophosphate + 5-O-(1-Carboxyvinyl)-3-phosphoshikimate (R03460, EC 2.5.1.19). Catalysed by 3-phosphoshikimate 1-carboxyvinyltransferase: aroA (ACE2AJ_01650).
5-O-(1-Carboxyvinyl)-3-phosphoshikimate => Chorismate. 5-O-(1-Carboxyvinyl)-3-phosphoshikimate <=> Chorismate + Orthophosphate (R01714, EC 4.2.3.5). Catalysed by chorismate synthase: aroC (ACE2AJ_02410).
L-Methionine => S-Adenosyl-L-methionine. Orthophosphate + Diphosphate + S-Adenosyl-L-methionine <=> ATP + L-Methionine + H2O (R00177, EC 2.5.1.6). Catalysed by S-adenosylmethionine synthetase: metK (ACE2AJ_02295).
Chorismate => Anthranilate. Chorismate + Ammonia <=> Anthranilate + Pyruvate + H2O (R00985, EC 4.1.3.27). Catalysed by anthranilate synthase component I: trpE (ACE2AJ_19460).
Chorismate => Anthranilate. Chorismate + L-Glutamine <=> Anthranilate + Pyruvate + L-Glutamate (R00986, EC 4.1.3.27). Catalysed by anthranilate synthase component I: trpE.
Indoleglycerol phosphate => L-Tryptophan. L-Serine + Indoleglycerol phosphate <=> L-Tryptophan + D-Glyceraldehyde 3-phosphate + H2O (R02722, EC 4.2.1.20). Catalysed by tryptophan synthase alpha chain: trpA (ACE2AJ_19510).
D-Erythrose 4-phosphate + D-Fructose 6-phosphate <=> Sedoheptulose 7-phosphate + D-Glyceraldehyde 3-phosphate. Sedoheptulose 7-phosphate + D-Glyceraldehyde 3-phosphate <=> D-Erythrose 4-phosphate + D-Fructose 6-phosphate (R08575, EC 2.2.1.2). Catalysed by transaldolase: tal (ACE2AJ_01385).
D-Ribulose 5-phosphate <=> D-Ribose 5-phosphate. D-Ribose 5-phosphate <=> D-Ribulose 5-phosphate (R01056, EC 5.3.1.6). Catalysed by ribose 5-phosphate isomerase B: rpiB (ACE2AJ_16150).
O-Phospho-L-homoserine => L-Threonine. O-Phospho-L-homoserine + H2O <=> L-Threonine + Orthophosphate (R01466, EC 4.2.3.1). Catalysed by threonine synthase: thrC (ACE2AJ_16065).
(R)-2-Methylmalate => 2-Methylmaleate. (R)-2-Methylmalate <=> 2-Methylmaleate + H2O (R03896, EC 4.2.1.35). Catalysed by 3-isopropylmalate/(R)-2-methylmalate dehydratase large subunit: leuC (ACE2AJ_16580); 3-isopropylmalate/(R)-2-methylmalate dehydratase small subunit: leuD (ACE2AJ_16575).
2-Methylmaleate => D-erythro-3-Methylmalate. 2-Methylmaleate + H2O <=> D-erythro-3-Methylmalate (R03898, EC 4.2.1.35). Catalysed by 3-isopropylmalate/(R)-2-methylmalate dehydratase large subunit: leuC; 3-isopropylmalate/(R)-2-methylmalate dehydratase small subunit: leuD.
Prephenate => Phenylpyruvate. Prephenate <=> Phenylpyruvate + H2O + CO2 (R01373, EC 4.2.1.51). Catalysed by prephenate dehydratase: pheA (ACE2AJ_11955).
L-Arogenate => L-Phenylalanine. L-Arogenate <=> L-Phenylalanine + H2O + CO2 (R00691, EC 4.2.1.51). Catalysed by prephenate dehydratase: pheA.
5-Phospho-alpha-D-ribose 1-diphosphate => 1-(5-Phospho-D-ribosyl)-ATP. 1-(5-Phospho-D-ribosyl)-ATP + Diphosphate <=> ATP + 5-Phospho-alpha-D-ribose 1-diphosphate (R01071, EC 2.4.2.17). Catalysed by ATP phosphoribosyltransferase: hisG (ACE2AJ_02190).
Phosphoribosyl-AMP => 5-(5-Phospho-D-ribosylaminoformimino)-1-(5-phosphoribosyl)-imidazole-4-carboxamide. Phosphoribosyl-AMP + H2O <=> 5-(5-Phospho-D-ribosylaminoformimino)-1-(5-phosphoribosyl)-imidazole-4-carboxamide (R04037, EC 3.5.4.19). Catalysed by phosphoribosyl-AMP cyclohydrolase: hisI (ACE2AJ_19455).
N-(5'-Phospho-D-1'-ribulosylformimino)-5-amino-1-(5''-phospho-D-ribosyl)-4-imidazolecarboxamide => D-erythro-1-(Imidazol-4-yl)glycerol 3-phosphate. N-(5'-Phospho-D-1'-ribulosylformimino)-5-amino-1-(5''-phospho-D-ribosyl)-4-imidazolecarboxamide + L-Glutamine <=> D-erythro-1-(Imidazol-4-yl)glycerol 3-phosphate + 1-(5'-Phosphoribosyl)-5-amino-4-imidazolecarboxamide + L-Glutamate (R04558, EC 4.3.2.10). Catalysed by imidazole glycerol-phosphate synthase subunit HisF: hisF (ACE2AJ_19445).
3-Methyl-2-oxobutanoic acid => alpha-Isopropylmalate. alpha-Isopropylmalate + CoA <=> Acetyl-CoA + 3-Methyl-2-oxobutanoic acid + H2O (R01213, EC 2.3.3.13). Catalysed by 2-isopropylmalate synthase: leuA (ACE2AJ_06475), cimA (ACE2AJ_16680).
alpha-Isopropylmalate => (2R,3S)-3-Isopropylmalate. (2R,3S)-3-Isopropylmalate <=> alpha-Isopropylmalate (R10170, EC 4.2.1.33). Catalysed by 3-isopropylmalate/(R)-2-methylmalate dehydratase large subunit: leuC; 3-isopropylmalate/(R)-2-methylmalate dehydratase small subunit: leuD.
L-Aspartate => L-Asparagine. ATP + L-Aspartate + L-Glutamine + H2O <=> AMP + Diphosphate + L-Asparagine + L-Glutamate (R00578, EC 6.3.5.4). Catalysed by asparagine synthase (glutamine-hydrolysing): asnB (ACE2AJ_08085).
L-Glutamate => L-Glutamine. ATP + L-Glutamate + Ammonia <=> ADP + Orthophosphate + L-Glutamine (R00253, EC 6.3.1.2). Catalysed by glutamine synthetase: ACE2AJ_01255, glnII (ACE2AJ_13090).
L-Glutamine => L-Glutamate. 2 L-Glutamate + NADP+ <=> L-Glutamine + 2-Oxoglutarate + NADPH + H+ (R00114, EC 1.4.1.13). Catalysed by glutamate synthase (NADPH) large chain: gltB (ACE2AJ_00930).
Glycine <=> L-Serine. 5,10-Methylenetetrahydrofolate + Glycine + H2O <=> Tetrahydrofolate + L-Serine (R00945, EC 2.1.2.1). Catalysed by glycine hydroxymethyltransferase: glyA (ACE2AJ_16155).
(S)-1-Pyrroline-5-carboxylate => L-Proline. L-Proline + NAD+ <=> (S)-1-Pyrroline-5-carboxylate + NADH + H+ (R01248, EC 1.5.1.2). Catalysed by pyrroline-5-carboxylate reductase: proC.
L-Histidinol => L-Histidine. L-Histidinol + 2 NAD+ + H2O <=> L-Histidine + 2 NADH + 2 H+ (R01158, EC 1.1.1.23). Catalysed by histidinol dehydrogenase: hisD (ACE2AJ_19375).
L-Leucine <=> 4-Methyl-2-oxopentanoate. L-Leucine + 2-Oxoglutarate <=> 4-Methyl-2-oxopentanoate + L-Glutamate (R01090, EC 2.6.1.42). Catalysed by branched-chain amino acid aminotransferase: ACE2AJ_16675.

[Modules complete in this genome]
Glycolysis, core module involving three-carbon compounds (M00002)
Leucine biosynthesis, 2-oxoisovalerate => 2-oxoisocaproate (M00432)
